Glutathione metabolism in Corynebacterium jeikeium
Subsystem of 38289.55 (emmamglass/Bacterial_Pathogens_GENRE_Database), a genome-scale metabolic model of Corynebacterium jeikeium. It holds 5 reactions and 8 genes.
The model file names no subsystems; reactions are grouped by the subsystem or pathway that their identifiers have in BiGG, VMH, KEGG or MetaCyc, so a group may be only a fragment of its pathway.
Gene identifiers with a prefix, such as coa:DR71_1698, appear to be sequence matches in KEGG and can belong to other species.

1. Cytosol Aminopeptidase, EC 3.4.11.1, 3.4.11.2, 3.4.11.23
   R-S-Cysteinylglycine + H2O ⇌ Glycine + R-S-Alanine  (cytosol)
   Genes: coa:DR71_1698 or coa:DR71_335 or caci:CLOAM1498

2. L-cysteinylglycine dipeptidase, EC 3.4.11.1, 3.4.11.2, 3.4.11.23
   Cys-Gly + H2O ⇌ L-Cysteine + Glycine  (cytosol)
   Genes: coa:DR71_1698 or coa:DR71_335 or caci:CLOAM1498

3. Gamma-Glutamylcysteine Synthetase, EC 6.3.2.2
   ATP + L-Glutamate + L-Cysteine → gamma-Glutamylcysteine + ADP + Phosphate + H+  (cytosol)
   Genes: coa:DR71_829 or req:REQ_04660

4. Isocitrate Dehydrogenase (Nadp+), EC 1.1.1.42
   NADP + Isocitrate → NADPH + CO2 + 2-Oxoglutarate  (cytosol)
   Genes: btr:BT_2082 or coa:DR71_1530

5. GLUTATHIONE PEROXIDASE 6, EC 1.11.1.9
   H2O2 + 2 GSH → 2 H2O + Oxidized glutathione  (cytosol)
   Genes: coa:DR71_709

Genes: coa:DR71_1698, coa:DR71_335, caci:CLOAM1498, btr:BT_2082, coa:DR71_1530, coa:DR71_829, req:REQ_04660, coa:DR71_709